One subsystem of blankName (saracardoso/Metabolic_Models), a genome-scale metabolic model of Homo sapiens: 20 reactions and 20 genes.

reaction | equation | compartment | EC | gene rule | PMID
MAR05130 | ATP + tRNA(tyr) + tyrosine -> AMP + L-tyrosyl-tRNA(tyr) + PPi | cytosol | 6.1.1.1 | YARS1 | -
MAR05131 | alanine + ATP + tRNA(ala) -> AMP + L-alanyl-tRNA(ala) + PPi | cytosol | 6.1.1.7 | AARS1 | -
MAR05132 | arginine + ATP + tRNA(arg) -> AMP + L-arginyl-tRNA(arg) + PPi | cytosol | 6.1.1.19 | RARS1 | -
MAR05133 | asparagine + ATP + tRNA(asn) -> AMP + L-asparaginyl-tRNA(asn) + PPi | cytosol | 6.1.1.22 | NARS1 | -
MAR05134 | aspartate + ATP + tRNA(asp) -> AMP + L-aspartyl-tRNA(asp) + PPi | cytosol | 6.1.1.12 | DARS1 | -
MAR05135 | ATP + cysteine + tRNA(cys) -> AMP + L-cysteinyl-tRNA(cys) + PPi | cytosol | 6.1.1.16 | CARS1 | -
MAR05136 | ATP + glutamine + tRNA(gln) -> AMP + L-glutaminyl-tRNA(gln) + PPi | cytosol | 6.1.1.18 | QARS1 | -
MAR05137 | ATP + glutamate + tRNA(glu) -> AMP + L-glutamyl-tRNA(glu) + PPi | cytosol | 6.1.1.17 | EPRS1 | -
MAR05138 | ATP + glycine + tRNA(gly) -> AMP + glycyl-tRNA(gly) + PPi | cytosol | 6.1.1.14 | GARS1 | -
MAR05139 | ATP + histidine + tRNA(his) -> AMP + L-histidyl-tRNA(his) + PPi | cytosol | 6.1.1.21 | HARS1 | -
MAR05140 | ATP + isoleucine + tRNA(ile) -> AMP + L-isoleucyl-tRNA(ile) + PPi | cytosol | 6.1.1.5 | IARS1 | -
MAR05141 | ATP + leucine + tRNA(leu) -> AMP + L-leucyl-tRNA(leu) + PPi | cytosol | 6.1.1.4 | LARS1 | -
MAR05142 | ATP + lysine + tRNA(lys) -> AMP + L-lysyl-tRNA(lys) + PPi | cytosol | 6.1.1.6 | KARS1 | -
MAR05143 | ATP + methionine + tRNA(met) -> AMP + L-methionyl-tRNA(met) + PPi | cytosol | 6.1.1.10 | MARS1 | -
MAR05145 | ATP + phenylalanine + tRNA(phe) -> AMP + L-phenylalanyl-tRNA(phe) + PPi | cytosol | 6.1.1.20 | FARSB and FARSA | -
MAR05146 | ATP + proline + tRNA(pro) -> AMP + L-prolyl-tRNA(pro) + PPi | cytosol | 6.1.1.15 | EPRS1 | -
MAR05147 | ATP + serine + tRNA(ser) -> AMP + L-seryl-tRNA(ser) + PPi | cytosol | 6.1.1.11 | SARS1 | -
MAR05148 | ATP + threonine + tRNA(thr) -> AMP + L-threonyl-tRNA(thr) + PPi | cytosol | 6.1.1.3 | TARS1 | -
MAR05149 | ATP + tRNA(trp) + tryptophan -> AMP + L-tryptophanyl-tRNA(trp) + PPi | cytosol | 6.1.1.2 | WARS1 | -
MAR05150 | ATP + tRNA(val) + valine -> AMP + L-valyl-tRNA(val) + PPi | cytosol | 6.1.1.9 | VARS1 | -

Genes: YARS1, AARS1, RARS1, NARS1, DARS1, CARS1, QARS1, EPRS1, GARS1, HARS1, IARS1, LARS1, KARS1, MARS1, FARSB, FARSA, SARS1, TARS1, WARS1, VARS1

Subsystem: Aminoacyl-tRNA biosynthesis